One subsystem of Path2Models BMID000000142536, a genome-scale metabolic model of Corynebacterium pseudotuberculosis (strain C231): 25 reactions and 26 genes.
The model assigns no subsystems; reactions are grouped by the KEGG pathway of their KEGG reaction, so a group may be only a fragment of its pathway. Arrows are two-way because the pipeline did not curate directions.

- H2O + L-cystathionine dizwitterion <-> homocysteine zwitterion + L-serine in the intracellular. L-serine hydro-lyase (adding homocysteine; L-cystathionine-forming) (EC 4.2.1.22), encoded by CpC231_0619. KEGG R01290.
- homocysteine zwitterion + betaine <-> N,N-dimethylglycine zwitterion + L-methionine zwitterion in the intracellular. Trimethylaminoacetate:L-homosysteine S-methyltransferase (EC 2.1.1.5), encoded by CpC231_1045. KEGG R02821.
- H2O + O-phospho-L-serine <-> L-serine + phosphate in the intracellular. O-phospho-L-serine phosphohydrolase (EC 3.1.3.2, 3.1.3.26, 3.1.3.3, 3.1.3.8), encoded by CpC231_1666. KEGG R00582.
- (6R)-5,10-methylenetetrahydrofolate + H2O + glycine <-> L-serine + (6S)-5,6,7,8-tetrahydrofolate in the intracellular. 5,10-Methylenetetrahydrofolate:glycine hydroxymethyltransferase (EC 2.1.2.1), encoded by CpC231_0727 or CpC231_1436. KEGG R00945.
- NH4(+) + pyruvate <-> L-serine in the intracellular. L-serine ammonia-lyase (EC 4.2.1.13, 4.3.1.15, 4.3.1.17, 4.3.1.19), encoded by CpC231_0370 or CpC231_1156 or CpC231_1371. KEGG R00220.
- H2O + D-glyceraldehyde 3-phosphate + L-tryptophan zwitterion <-> L-serine + (1S,2R)-1-C-(indol-3-yl)glycerol 3-phosphate(2-) in the intracellular. L-serine hydro-lyase [adding 1-C-(indol-3-yl)glycerol 3-phosphate; L-tryptophan and glyceraldehyde-3-phosphate-forming] (EC 4.2.1.20), encoded by CpC231_2080 or CpC231_2081. KEGG R02722.
- H2O + L-cysteine zwitterion <-> H(+) + L-serine + hydrogen sulfide in the intracellular. L-serine hydro-lyase (adding hydrogen sulfide, L-cysteine-forming) (EC 4.2.1.22, 4.4.1.1), encoded by CpC231_0619. KEGG R00891.
- L-serine + glyoxylate <-> glycine + 3-hydroxypyruvate in the intracellular. L-Serine:glyoxylate aminotransferase (EC 2.6.1.45), encoded by CpC231_0727. KEGG R00588.
- CO(2) + S(8)-aminomethyldihydrolipoylprotein <-> glycine + lipoylprotein in the intracellular. glycine:lipoylprotein oxidoreductase (decarboxylating and acceptor-aminomethylating) (EC 1.4.4.2), encoded by CpC231_1435. KEGG R03425.
- H(+) + NADH(2-) + lipoylprotein <-> dihydrolipoylprotein + NAD(+) in the intracellular. dihydrolipoylprotein:NAD+ oxidoreductase (EC 1.8.1.4), encoded by CpC231_0243 or CpC231_0476. KEGG R03815.
- NH4(+) + dihydrolipoylprotein + (6R)-5,10-methylenetetrahydrofolate <-> (6S)-5,6,7,8-tetrahydrofolate + S(8)-aminomethyldihydrolipoylprotein in the intracellular. S-aminomethyldihydrolipoylprotein:(6S)-tetrahydrofolate aminomethyltransferase (ammonia-forming) (EC 2.1.2.10), encoded by CpC231_1436 or CpC231_0727. KEGG R04125.
- H(+) + NADH(2-) + 3-phospho-hydroxypyruvate <-> 3-phospho-D-glycerate + NAD(+) in the intracellular. 3-Phospho-D-glycerate:NAD+ 2-oxidoreductase (EC 1.1.1.95), encoded by CpC231_0896. KEGG R01513.
- 3-phospho-D-glycerate <-> 2-phospho-D-glycerate in the intracellular. 2-Phospho-D-glycerate 2,3-phosphomutase (EC 5.4.2.1, 5.4.2.4), encoded by CpC231_0261 or CpC231_1488 or CpC231_1577 or CpC231_1972. KEGG R01518.
- H(+) + 3-phospho-D-glycerate + ADP <-> D-glycerate + ATP in the intracellular. ATP:(R)-glycerate 3-phosphotransferase (EC 2.7.1.31), encoded by CpC231_1339. KEGG R01514.
- H(+) + NADH(2-) + L-aspartate 4-semialdehyde <-> L-homoserine zwitterion + NAD(+) in the intracellular. L-Homoserine:NAD+ oxidoreductase (EC 1.1.1.3), encoded by CpC231_0833. KEGG R01773.
- H(+) + O-phosphonato-L-homoserine(2-) + ADP <-> ATP + L-homoserine zwitterion in the intracellular. ATP:L-homoserine O-phosphotransferase (EC 2.7.1.39), encoded by CpC231_0834. KEGG R01771.
- H(+) + L-aspartate 4-semialdehyde + NADPH <-> L-homoserine zwitterion + NADP(+) in the intracellular. L-homoserine:NADP+ oxidoreductase (EC 1.1.1.3), encoded by CpC231_0833. KEGG R01775.
- H(+) + 4-phosphonato-L-aspartic acid(2-) + NADPH <-> L-aspartate 4-semialdehyde + NADP(+) + phosphate in the intracellular. L-Aspartate-4-semialdehyde:NADP+ oxidoreductase (phosphorylating) (EC 1.2.1.11), encoded by CpC231_0174. KEGG R02291.
- H(+) + betaine aldehyde + NADPH <-> NADP(+) + choline in the intracellular. R08558 (EC 1.1.1.-, 1.1.1.1), encoded by CpC231_1775. KEGG R08558.
- choline + an oxidized electron acceptor <-> AH2 + betaine aldehyde in the intracellular. choline:acceptor 1-oxidoreductase (EC 1.1.99.1), encoded by CpC231_1775. KEGG R01025.
- H(+) + NADH(2-) + betaine aldehyde <-> NAD(+) + choline in the intracellular. R08557 (EC 1.1.1.-, 1.1.1.1, 1.1.99.1), encoded by CpC231_1775. KEGG R08557.
- ATP + L-aspartate(1-) <-> 4-phosphonato-L-aspartic acid(2-) + ADP in the intracellular. ATP:L-aspartate 4-phosphotransferase (EC 2.7.2.4), encoded by CpC231_0172. KEGG R00480.
- 2-oxoglutarate + O-phospho-L-serine <-> 3-phospho-hydroxypyruvate + L-glutamate in the intracellular. 3-Phosphoserine:2-oxoglutarate aminotransferase (EC 2.6.1.52), encoded by CpC231_0604. KEGG R04173.
- NH4(+) + 2-oxobutanoate <-> L-threonine zwitterion in the intracellular. L-threonine ammonia-lyase (2-oxobutanoate-forming) (EC 4.3.1.19), encoded by CpC231_1371. KEGG R00996.
- O-phosphonato-L-homoserine(2-) + H2O <-> L-threonine zwitterion + phosphate in the intracellular. O-phospho-L-homoserine phosphate-lyase (adding water;L-threonine-forming) (EC 4.2.3.1, 4.2.99.2), encoded by CpC231_1477. KEGG R01466.

Subsystem: Glycine, serine and threonine metabolism